One subsystem of AGORA2 Bifidobacterium dentium ATCC 27678, a genome-scale metabolic model of Bifidobacterium dentium ATCC 27678, version 2.01: 19 reactions and 15 genes.

1. Deoxyribokinase, EC 2.7.1.15
   ATP + 2-deoxy-D-ribose → 2-deoxy-D-ribose 5-phosphate(2-) + ADP + proton  (cytosol)
   Genes: 6666666.58910.peg.971

2. Sedoheptulose 1,7-bisphosphate D-glyceraldehyde-3-phosphate-lyase, EC 4.1.2.13
   Sedoheptulose 1,7-bisphosphate ⇌ Dihydroxyacetone phosphate + D-Erythrose 4-phosphate  (cytosol)
   Genes: 6666666.58910.peg.644

3. Transaldolase, EC 2.2.1.2
   Glyceraldehyde 3-phosphate + Sedoheptulose 7-phosphate ⇌ D-Erythrose 4-phosphate + D-Fructose 6-phosphate  (cytosol)
   Genes: 473819.7.1775_41.peg

4. Transketolase, EC 2.2.1.1
   D-Erythrose 4-phosphate + D-xylulose 5-phosphate(2-) ⇌ D-Fructose 6-phosphate + Glyceraldehyde 3-phosphate  (cytosol)
   Genes: 473819.7.1774_42.peg

5. Transketolase, EC 2.2.1.1
   alpha-D-Ribose 5-phosphate + D-xylulose 5-phosphate(2-) ⇌ Glyceraldehyde 3-phosphate + Sedoheptulose 7-phosphate  (cytosol)
   Genes: 473819.7.1774_42.peg

6. Glucose dehydrogenase (ubiquinone-8 as acceptor)
   D-glucose [extracellular space] + Water [extracellular space] + Ubiquinone-8 [cytosol] → D-gluconate [extracellular space] + proton [extracellular space] + Ubiquinol-8 [cytosol]

7. gluconokinase, EC 2.7.1.12
   ATP + D-gluconate → 6-Phospho-D-gluconate + ADP + proton  (cytosol)
   Genes: 6666666.58910.peg.436

8. 6-phosphogluconate dehydratase, EC 4.2.1.12
   6-Phospho-D-gluconate → 2-Dehydro-3-deoxy-D-gluconate 6-phosphate + Water  (cytosol)

9. 2-dehydro-3-deoxy-phosphogluconate aldolase, EC 4.1.2.14
   2-Dehydro-3-deoxy-D-gluconate 6-phosphate → Glyceraldehyde 3-phosphate + Pyruvate  (cytosol)

10. Phosphogluconate Dehydrogenase, EC 1.1.1.351, 1.1.1.44
   6-Phospho-D-gluconate + Nicotinamide adenine dinucleotide phosphate → Carbon dioxide + Nicotinamide adenine dinucleotide phosphate - reduced + D-ribulose 5-phosphate(2-)  (cytosol)
   Genes: 473819.7.2048_18.peg or 473819.7.431_18.peg

11. Ribulose 5-Phosphate 3-Epimerase, EC 5.1.3.1
   D-ribulose 5-phosphate(2-) ⇌ D-xylulose 5-phosphate(2-)  (cytosol)
   Genes: 6666666.58910.peg.1193 or 6666666.58910.peg.1775

12. D-Xylulose 5-phosphate D-glyceraldehyde-3-phosphate-lyase, EC 4.1.2.22
   hydrogenphosphate + D-xylulose 5-phosphate(2-) → Acetyl phosphate + Glyceraldehyde 3-phosphate + Water  (cytosol)

13. Ribose-5-Phosphate Isomerase, EC 5.3.1.6
   alpha-D-Ribose 5-phosphate ⇌ D-ribulose 5-phosphate(2-)  (cytosol)
   Genes: 6666666.58910.peg.263

14. 6-Phosphogluconolactonase, EC 3.1.1.31
   6-phospho-D-glucono-1,5-lactone + Water → 6-Phospho-D-gluconate + proton  (cytosol)
   Genes: 473819.7.2047_31.peg

15. Ribokinase, EC 2.7.1.15
   ATP + D-ribose → ADP + proton + alpha-D-Ribose 5-phosphate  (cytosol)
   Genes: 6666666.58910.peg.971

16. Phosphoribosylpyrophosphate Synthetase, EC 2.7.6.1
   ATP + alpha-D-Ribose 5-phosphate ⇌ AMP + proton + 5-Phospho-alpha-D-ribose 1-diphosphate  (cytosol)
   Genes: 6666666.58910.peg.972 or 6666666.58910.peg.1706

17. D-Ribulokinase, EC 2.7.1.47
   ATP + D-ribulose → ADP + proton + D-ribulose 5-phosphate(2-)  (cytosol)
   Genes: 6666666.58910.peg.1065

18. L-ribulokinase (L-ribulose), EC 2.7.1.16
   ATP + L-Ribulose → ADP + proton + L-Ribulose 5-phosphate  (cytosol)
   Genes: 6666666.58910.peg.1065

19. Xylulokinase, EC 2.7.1.17
   ATP + D-xylulose → ADP + proton + D-xylulose 5-phosphate(2-)  (cytosol)
   Genes: 6666666.58910.peg.168

Subsystem: Pentose phosphate pathway